HepG2 (SysBioChalmers/EnzymeConstrained_humanModels): Transport, nuclear
Organism: an organism or community that the file does not name
75 reactions and 80 genes.

1. HMR_9017
   NADPH [cytosol] → NADPH [nucleus]

2. HMR 0984
   arachidonate [cytosol] ⇌ arachidonate [nucleus]

3. HMR_1089
   leukotriene E4 [cytosol] ⇌ leukotriene E4 [nucleus]

4. HMR_1090
   acetyl-CoA [cytosol] ⇌ acetyl-CoA [nucleus]

5. HMR_1094
   leukotriene A4 [cytosol] ⇌ leukotriene A4 [nucleus]

6. HMR 1095
   H+ [cytosol] ⇌ H+ [nucleus]

7. HMR_2564
   EPA [cytosol] ⇌ EPA [nucleus]

8. Prostaglandin-Endoperoxide Synthase, EC 1.14.99.1
   EPA + H+ + NADPH + O2 → (18R)-HEPE + H2O + NADP+  (cytosol)
   Genes: PTGS2 or PTGS1

9. HMR_4274
   deamido-NAD [cytosol] ⇌ deamido-NAD [nucleus]

10. HMR_4275
   nicotinate ribonucleotide [cytosol] ⇌ nicotinate ribonucleotide [nucleus]

11. HMR_4277
   NH3 [cytosol] ⇌ NH3 [nucleus]

12. HMR_4535
   CMP-N-acetylneuraminate [cytosol] ⇌ CMP-N-acetylneuraminate [nucleus]
   Genes: SLC35A1

13. HMR_4538
   4alpha-hydroxytetrahydrobiopterin [cytosol] ⇌ 4alpha-hydroxytetrahydrobiopterin [nucleus]

14. HMR_4893
   H2O [cytosol] ⇌ H2O [nucleus]

15. HMR_4904
   O2 [cytosol] ⇌ O2 [nucleus]

16. HMR_4916
   CoA [cytosol] ⇌ CoA [nucleus]

17. HMR_5422
   PPi [cytosol] ⇌ PPi [nucleus]

18. HMR_5423
   CTP [cytosol] ⇌ CTP [nucleus]

19. HMR_5424
   N-acetylneuraminate [cytosol] ⇌ N-acetylneuraminate [nucleus]

20. HMR 6617
   thioredoxin [cytosol] ⇌ thioredoxin [nucleus]

21. HMR 6619
   oxidized thioredoxin [cytosol] ⇌ oxidized thioredoxin [nucleus]

22. HMR_7653
   5-pp-inspP5 [cytosol] ⇌ 5-pp-inspP5 [nucleus]

23. HMR_7664
   biocytin [cytosol] ⇌ biocytin [nucleus]

24. HMR_7665
   biotin [cytosol] ⇌ biotin [nucleus]

25. HMR_7712
   AMP [cytosol] ⇌ AMP [nucleus]

26. HMR_7763
   H2O2 [cytosol] ⇌ H2O2 [nucleus]

27. HMR_7764
   Pi [cytosol] ⇌ Pi [nucleus]

28. HMR_7765
   SAM [cytosol] ⇌ SAM [nucleus]

29. HMR_7767
   SAH [cytosol] ⇌ SAH [nucleus]

30. HMR_7773
   NAD+ [cytosol] ⇌ NAD+ [nucleus]

31. HMR_7786
   ATP [cytosol] ⇌ ATP [nucleus]

32. HMR_7792
   GTP [cytosol] ⇌ GTP [nucleus]

33. HMR_7795
   ITP [cytosol] ⇌ ITP [nucleus]

34. HMR_7796
   UTP [cytosol] ⇌ UTP [nucleus]
   Genes: NUP160 or NUP133 or NUP37 or NUP50 or NUP188 or NUP93 or NUP88 or NUP98 or NUP107 or NUP155 or NUP43 or NUP153 or NUP85 or NUP214 or NUP210 or NUPL2 or NUP54 or NUP58 or NUP210L or RANBP2 or NUP205 or NUP35 or ENSG00000182909 or NUP62CL or NUP62

35. HMR_7855
   dITP [cytosol] ⇌ dITP [nucleus]

36. HMR_7856
   dTDP [cytosol] ⇌ dTDP [nucleus]

37. HMR_7857
   dTTP [cytosol] ⇌ dTTP [nucleus]

38. HMR_7858
   dUDP [cytosol] ⇌ dUDP [nucleus]

39. HMR_7859
   dUMP [cytosol] ⇌ dUMP [nucleus]

40. HMR_7860
   dCTP [cytosol] ⇌ dCTP [nucleus]

41. HMR_7861
   dATP [cytosol] ⇌ dATP [nucleus]

42. HMR_7862
   dGTP [cytosol] ⇌ dGTP [nucleus]

43. HMR_7877
   dIDP [cytosol] ⇌ dIDP [nucleus]

44. HMR_8024
   [protein]-L-lysine [cytosol] ⇌ [protein]-L-lysine [nucleus]

45. HMR_8028
   [protein]-N6,N6,N6-trimethyl-L-lysine [nucleus] → [protein]-N6,N6,N6-trimethyl-L-lysine [endoplasmic reticulum]

46. HMR_8082
   cGMP [cytosol] ⇌ cGMP [nucleus]

47. HMR_8361
   choline [cytosol] ⇌ choline [nucleus]

48. HMR_8363
   acetylcholine [cytosol] ⇌ acetylcholine [nucleus]

49. HMR_8412
   O2- [cytosol] ⇌ O2- [nucleus]

50. HMR_8447
   cytidine [cytosol] ⇌ cytidine [nucleus]

51. HMR 8476
   deoxycytidine [cytosol] ⇌ deoxycytidine [nucleus]
   Genes: SLC29A1 or SLC29A2

52. HMR_8639
   DNA [cytosol] ⇌ DNA [nucleus]

53. HMR_8789
   nicotinamide D-ribonucleotide [cytosol] ⇌ nicotinamide D-ribonucleotide [nucleus]

54. HMR_8828
   PI pool [cytosol] ⇌ PI pool [nucleus]

55. HMR_8837
   phosphatidylinositol-4,5-bisphosphate [cytosol] ⇌ phosphatidylinositol-4,5-bisphosphate [nucleus]

56. HMR_8838
   1-phosphatidyl-1D-myo-inositol-4-phosphate [cytosol] ⇌ 1-phosphatidyl-1D-myo-inositol-4-phosphate [nucleus]

57. HMR_8839
   1D-myo-inositol-1,3,4,5,6-pentakisphosphate [cytosol] ⇌ 1D-myo-inositol-1,3,4,5,6-pentakisphosphate [nucleus]

58. HMR_8840
   1D-myo-inositol-1,3,4,6-tetrakisphosphate [cytosol] ⇌ 1D-myo-inositol-1,3,4,6-tetrakisphosphate [nucleus]

59. HMR_8841
   1D-myo-inositol-1,4-bisphosphate [cytosol] ⇌ 1D-myo-inositol-1,4-bisphosphate [nucleus]

60. HMR_8842
   inositol-1-phosphate [cytosol] ⇌ inositol-1-phosphate [nucleus]

61. HMR_8843
   myo-inositol-hexakisphosphate [cytosol] ⇌ myo-inositol-hexakisphosphate [nucleus]

62. HMR_8844
   1D-myo-inositol-bisdiphosphate-tetrakisphosphate [cytosol] ⇌ 1D-myo-inositol-bisdiphosphate-tetrakisphosphate [nucleus]

63. HMR_8845
   triphosphate [cytosol] ⇌ triphosphate [nucleus]

64. HMR_8862
   uridine [cytosol] ⇌ uridine [nucleus]

65. HMR_8868
   deoxyuridine [cytosol] ⇌ deoxyuridine [nucleus]

66. HMR_8871
   formate [cytosol] ⇌ formate [nucleus]

67. HMR_8894
   GMP [cytosol] ⇌ GMP [nucleus]

68. HMR_8909
   IDP [cytosol] ⇌ IDP [nucleus]

69. HMR_8918
   lysine [cytosol] ⇌ lysine [nucleus]

70. HMR_9673
   tetrahydrobiopterin [nucleus] ⇌ tetrahydrobiopterin [cytosol]

71. HMR 9674
   1,2-diacylglycerol-LD-TAG pool [nucleus] → 1,2-diacylglycerol-LD-TAG pool [cytosol]

72. HMR_8638
   se-adenosylselenomethionine [cytosol] ⇌ se-adenosylselenomethionine [nucleus]

73. HMR_8642
   se-adenosyl-L-selenohomocysteine [cytosol] ⇌ se-adenosyl-L-selenohomocysteine [nucleus]

74. HMR_0025
   activation-ppara [nucleus] → activation-ppara [cytosol]
   Genes: ME1 or TRIB3 or SULT2A1 or HMGCS1 or G0S2 or SLC27A1 or GLIPR1 or RGL1 or TNFRSF21 or TIAM2 or PLIN2 or NPAS2 or TXNRD1

75. HMR_0030
   activation-ppara [cytosol] → activation-ppara [nucleus]
   Genes: PDK4 or ABCB4 or FAS or SREBF1 or SCD or PLTP or SULT2A1 or CBX1 or CPT1A or APOA5 or EHHADH or ACADM or APOA1 or SLC27A1 or ENSG00000132142 or HMGCS2 or FADS2 or CD36 or MTTP or PLIN2 or FADS1 or ACSL1 or UGT2B4 or CPT2 or APOA2 or ACOX1 or FABP1 or ABCA1 or PLIN1 or PEX11A or SLC27A4 or GPD1 or ANGPTL4 or FASN or LPL or CIDEA or PNPLA2 or DGAT1 or PDIA2 or CYP4A11

Genes: ME1, TRIB3, SULT2A1, HMGCS1, G0S2, SLC27A1, GLIPR1, RGL1, TNFRSF21, TIAM2, PLIN2, NPAS2, TXNRD1, PDK4, ABCB4, FAS, SREBF1, SCD, PLTP, CBX1, CPT1A, APOA5, EHHADH, ACADM, APOA1, ENSG00000132142, HMGCS2, FADS2, CD36, MTTP, FADS1, ACSL1, UGT2B4, CPT2, APOA2, ACOX1, FABP1, ABCA1, PLIN1, PEX11A, SLC27A4, GPD1, ANGPTL4, FASN, LPL, CIDEA, PNPLA2, DGAT1, PDIA2, CYP4A11, PTGS2, PTGS1, SLC35A1, NUP160, NUP133, NUP37, NUP50, NUP188, NUP93, NUP88, NUP98, NUP107, NUP155, NUP43, NUP153, NUP85, NUP214, NUP210, NUPL2, NUP54, NUP58, NUP210L, RANBP2, NUP205, NUP35, ENSG00000182909, NUP62CL, NUP62, SLC29A1, SLC29A2